AGORA2 Enterococcus mundtii CRL35: Starch and sucrose metabolism
Organism: Enterococcus mundtii CRL35
9 reactions and 8 genes.

1. 1,4-beta-D-Glucan glucohydrolase, EC 3.2.1.21
   cellobiose + H2O → 2 D-glucose  (cytosol)
   Genes: AK89_RS00175 or AK89_RS06790 or AK89_RS11390

2. beta-glucosidase (methyl-alpha-D-glucoside), EC 3.2.1.21
   H2O + alpha-Methyl-D-glucoside ⇌ D-glucose + methanol  (cytosol)
   Genes: AK89_RS00175 or AK89_RS06790 or AK89_RS11390

3. beta-glucosidase, EC 3.2.1.21
   H2O + beta-Methylglucoside ⇌ D-glucose + methanol  (cytosol)
   Genes: AK89_RS11390 or AK89_RS06790 or AK89_RS00175

4. Maltose phosphorylase, EC 2.4.1.8
   Maltose + phosphate ⇌ beta D-Glucose 1-phosphate + D-glucose  (cytosol)
   Genes: AK89_RS11235 and AK89_RS11235

5. alpha,alpha-Trehalose:orthophosphate beta-D-glucosyltransferase, EC 2.4.1.64
   phosphate + Trehalose ⇌ beta D-Glucose 1-phosphate + D-glucose  (cytosol)
   Genes: AK89_RS11235 and AK89_RS11235

6. Alpha-Glucosidase, EC 3.2.1.20
   H2O + Maltose → 2 D-glucose  (cytosol)
   Genes: AK89_RS04630

7. maltose-6-phosphate hydrolase, EC 3.2.1.122
   H2O + Maltose 6-phosphate → D-Glucose 6-phosphate + D-glucose  (cytosol)
   Genes: AK89_RS11080

8. maltose O-acetyltransferase, EC 2.3.1.79
   Acetyl-CoA + Maltose ⇌ Acetyl-maltose + CoA  (cytosol)
   Genes: AK89_RS07970

9. trehalose-6-phosphate hydrolase, EC 3.2.1.93
   H2O + alpha,alpha-Trehalose 6-phosphate → D-Glucose 6-phosphate + D-glucose  (cytosol)
   Genes: AK89_RS11130